One subsystem of Path2Models BMID000000140685, a genome-scale metabolic model of Filifactor alocis (strain ATCC 35896 / D40 B5): 3 reactions and 1 gene.
The model assigns no subsystems; reactions are grouped by the KEGG pathway of their KEGG reaction, so a group may be only a fragment of its pathway. Arrows are two-way because the pipeline did not curate directions.

reaction | equation | compartment | EC | gene rule | PMID
R07890 | H(+) + NADH(2-) + OPC8-3-ketoacyl-CoA <-> OPC8-3-hydroxyacyl-CoA + NAD(+) | intracellular | 1.1.1.211, 1.1.1.35 | MetaCyc_GHHW_1194_MONOMER | -
R07894 | H(+) + NADH(2-) + OPC6-3-ketoacyl-CoA <-> OPC6-3-hydroxyacyl-CoA + NAD(+) | intracellular | 1.1.1.211, 1.1.1.35 | MetaCyc_GHHW_1194_MONOMER | -
R07898 | H(+) + NADH(2-) + OPC4-3-ketoacyl-CoA <-> OPC4-3-hydroxyacyl-CoA + NAD(+) | intracellular | 1.1.1.211, 1.1.1.35 | MetaCyc_GHHW_1194_MONOMER | -

Subsystem: alpha-Linolenic acid metabolism